One subsystem of 644_or_mb1_mdr_rdr_dp_mb2_lib_bz_fix (JorgeAEP/JorgeEspejel_MasterThesis), a genome-scale metabolic model of an organism or community that the file does not name: 35 reactions and 36 genes.
The model file names no subsystems; reactions are grouped by the subsystem or pathway that their identifiers have in BiGG, VMH, KEGG or MetaCyc, so a group may be only a fragment of its pathway.

1. Murein D,D-endopeptidase (murein3px4p) (periplasm)
   H2O + Two disacharide linked murein units, tripeptide crosslinked tetrapeptide (A2pm->D-ala) (middle of chain) -> Two linked disacharide tetrapeptide and tripeptide murein units (uncrosslinked, middle of chain)  (periplasm)
   Genes: JMCDPC_00036 or JMCDPC_02146 or JMCDPC_02460 or JMCDPC_02864 or JMCDPC_04582
   MetaNetX MNXR101435

2. Murein lytic transglycosylase (murein4p3p) (periplasm)
   Two linked disacharide tetrapeptide and tripeptide murein units (uncrosslinked, middle of chain) -> N-Acetyl-D-glucosamine(anhydrous)N-Acetylmuramyl-tripeptide + N-Acetyl-D-glucosamine(anhydrous)N-Acetylmuramyl-tetrapeptide  (periplasm)
   Genes: JMCDPC_00224 or JMCDPC_01071 or JMCDPC_01756 or JMCDPC_02019 or JMCDPC_02196 or JMCDPC_02345 or JMCDPC_02416 or JMCDPC_03236
   MetaNetX MNXR143246

3. N-Acetyl-D-glucosamine(anhydrous)N-Acetylmuramyl-tripeptide amidase (periplasm)
   N-Acetyl-D-glucosamine(anhydrous)N-Acetylmuramyl-tripeptide + H2O -> L-alanine-D-glutamate-meso-2,6-diaminoheptanedioate + N-Acetyl-D-glucosamine(anhydrous)N-Acetylmuramic acid  (periplasm)
   Genes: JMCDPC_02160
   MetaNetX MNXR95543

4. Tripeptide (LalaDgluMdap) transport via ABC system (periplasm)
   L-alanine-D-glutamate-meso-2,6-diaminoheptanedioate [periplasm] + ATP [cytosol] + H2O [cytosol] -> L-alanine-D-glutamate-meso-2,6-diaminoheptanedioate [cytosol] + ADP [cytosol] + H+ [cytosol] + Phosphate [cytosol]
   Genes: JMCDPC_03542 or JMCDPC_03543 or JMCDPC_03544 or JMCDPC_03545 or (JMCDPC_01275 and JMCDPC_03014) or (JMCDPC_01464 and JMCDPC_03014) or (JMCDPC_03542 and JMCDPC_03543 and JMCDPC_03544)
   MetaNetX MNXR94970

5. L-alanyl-gamma-D-glutamyl-meso-diaminopimelate hydrolase
   L-alanine-D-glutamate-meso-2,6-diaminoheptanedioate + H2O -> Meso-2,6-Diaminoheptanedioate + L-alanine-D-glutamate  (cytosol)
   Genes: JMCDPC_03581
   MetaNetX MNXR101002

6. L-alanyl-gamma-glutamate epimerase, EC 5.1.1.20
   L-alanine-D-glutamate <-> L-alanine-L-glutamate  (cytosol)
   Rhea 28394, 28395; KEGG R10938; MetaNetX MNXR95690

7. L-alanyl-gamma-L-glutamate peptidase, EC 3.4.13.18
   L-alanine-L-glutamate + H2O -> L-Alanine + L-Glutamate  (cytosol)
   Genes: JMCDPC_03150 or JMCDPC_03389
   Rhea 29335, 29336; MetaNetX MNXR101011

8. UDP-N-acetylmuramate:L-alanyl-gamma-D-glutamyl-meso-diaminopimelate ligase
   L-alanine-D-glutamate-meso-2,6-diaminoheptanedioate + ATP + UDP-N-acetylmuramate -> ADP + H+ + Phosphate + UDP-N-acetylmuramoyl-L-alanyl-D-gamma-glutamyl-meso-2,6-diaminopimelate  (cytosol)
   Genes: JMCDPC_04392
   MetaNetX MNXR143440

9. GlcNAc-anhMurNAc transport in via proton symport (periplasm)
   N-Acetyl-D-glucosamine(anhydrous)N-Acetylmuramic acid [periplasm] + H+ [periplasm] -> N-Acetyl-D-glucosamine(anhydrous)N-Acetylmuramic acid [cytosol] + H+ [cytosol]
   Genes: JMCDPC_00677
   MetaNetX MNXR95555

10. N-Acetyl-D-glucosamine(anhydrous)N-Acetylmuramyl beta -1,4-N-acetylglucosaminidase
   N-Acetyl-D-glucosamine(anhydrous)N-Acetylmuramic acid + H2O -> N-Acetyl-D-glucosamine + 1,6-anhydrous-N-Acetylmuramate  (cytosol)
   Genes: JMCDPC_03924
   MetaNetX MNXR95550

11. N-acetylglucosamine kinase, EC 2.7.1.59
   N-Acetyl-D-glucosamine + ATP -> N-Acetyl-D-glucosamine 6-phosphate + ADP + H+  (cytosol)
   Rhea 17417, 17418; KEGG R01201; MetaNetX MNXR95249

12. 1,6-anhydrous-N-Acetylmuramate kinase
   1,6-anhydrous-N-Acetylmuramate + ATP + H2O -> N-acetylmuramate 6-phosphate + ADP + H+  (cytosol)
   Genes: JMCDPC_04583
   MetaNetX MNXR95840

13. GlcNAc-anhMurNAc tripeptide transport in via proton symport (periplasm)
   N-Acetyl-D-glucosamine(anhydrous)N-Acetylmuramyl-tripeptide [periplasm] + H+ [periplasm] -> N-Acetyl-D-glucosamine(anhydrous)N-Acetylmuramyl-tripeptide [cytosol] + H+ [cytosol]
   Genes: JMCDPC_00677
   MetaNetX MNXR95545

14. N-Acetyl-D-glucosamine(anhydrous)N-Acetylmuramyl-tripeptide amidase
   N-Acetyl-D-glucosamine(anhydrous)N-Acetylmuramyl-tripeptide + H2O -> L-alanine-D-glutamate-meso-2,6-diaminoheptanedioate + N-Acetyl-D-glucosamine(anhydrous)N-Acetylmuramic acid  (cytosol)
   Genes: JMCDPC_04381
   MetaNetX MNXR95543

15. N-Acetyl-D-glucosamine(anhydrous)N-Acetylmuramyl-tripeptide beta -1,4-N-acetylglucosaminidase
   N-Acetyl-D-glucosamine(anhydrous)N-Acetylmuramyl-tripeptide + H2O -> N-Acetyl-D-glucosamine + 1,6-anhydrous-N-Acetylmuramyl-tripeptide  (cytosol)
   Genes: JMCDPC_03924
   MetaNetX MNXR95544

16. Anhydrous-N-Acetylmuramyl-tripeptide amidase
   1,6-anhydrous-N-Acetylmuramyl-tripeptide + H2O -> L-alanine-D-glutamate-meso-2,6-diaminoheptanedioate + 1,6-anhydrous-N-Acetylmuramate  (cytosol)
   Genes: JMCDPC_04381
   MetaNetX MNXR95792

17. N-Acetyl-D-glucosamine(anhydrous)N-Acetylmuramyl-tetrapeptide amidase (periplasm)
   N-Acetyl-D-glucosamine(anhydrous)N-Acetylmuramyl-tetrapeptide + H2O -> L-alanine-D-glutamate-meso-2,6-diaminoheptanedioate-D-alanine + N-Acetyl-D-glucosamine(anhydrous)N-Acetylmuramic acid  (periplasm)
   Genes: JMCDPC_02160
   MetaNetX MNXR95546

18. Tetrapeptide (LalaDgluMdapDala) transport via ABC system (periplasm)
   L-alanine-D-glutamate-meso-2,6-diaminoheptanedioate-D-alanine [periplasm] + ATP [cytosol] + H2O [cytosol] -> L-alanine-D-glutamate-meso-2,6-diaminoheptanedioate-D-alanine [cytosol] + ADP [cytosol] + H+ [cytosol] + Phosphate [cytosol]
   Genes: JMCDPC_03542 or JMCDPC_03543 or JMCDPC_03544 or JMCDPC_03545 or (JMCDPC_01275 and JMCDPC_03014) or (JMCDPC_01464 and JMCDPC_03014) or (JMCDPC_03542 and JMCDPC_03543 and JMCDPC_03544)
   MetaNetX MNXR95050

19. Tetrapeptide L,D-carboxypeptidase
   L-alanine-D-glutamate-meso-2,6-diaminoheptanedioate-D-alanine + H2O -> L-alanine-D-glutamate-meso-2,6-diaminoheptanedioate + D-Alanine  (cytosol)
   Genes: JMCDPC_02484
   MetaNetX MNXR95049

20. UDP-N-acetylmuramate:L-alanyl-gamma-D-glutamyl-meso-diaminopimelate-D-alanine ligase
   L-alanine-D-glutamate-meso-2,6-diaminoheptanedioate-D-alanine + ATP + UDP-N-acetylmuramate -> ADP + H+ + Phosphate + UDP-N-acetylmuramoyl-L-alanyl-D-gamma-glutamyl-meso-2,6-diaminopimelate-D-alanine  (cytosol)
   Genes: JMCDPC_04392
   MetaNetX MNXR143441

21. UDP-N-acetylmuramoyl-L-alanyl-D-gamma-glutamyl-meso-2,6-diaminopimelate-D-alanine L,D-carboxypeptidase
   H2O + UDP-N-acetylmuramoyl-L-alanyl-D-gamma-glutamyl-meso-2,6-diaminopimelate-D-alanine -> D-Alanine + UDP-N-acetylmuramoyl-L-alanyl-D-gamma-glutamyl-meso-2,6-diaminopimelate  (cytosol)
   Genes: JMCDPC_02484
   MetaNetX MNXR105116

22. GlcNAc-anhMurNAc tetrapeptide transport in via proton symport (periplasm)
   N-Acetyl-D-glucosamine(anhydrous)N-Acetylmuramyl-tetrapeptide [periplasm] + H+ [periplasm] -> N-Acetyl-D-glucosamine(anhydrous)N-Acetylmuramyl-tetrapeptide [cytosol] + H+ [cytosol]
   Genes: JMCDPC_00677
   MetaNetX MNXR95549

23. N-Acetyl-D-glucosamine(anhydrous)N-Acetylmuramyl-tetrapeptide amidase
   N-Acetyl-D-glucosamine(anhydrous)N-Acetylmuramyl-tetrapeptide + H2O -> L-alanine-D-glutamate-meso-2,6-diaminoheptanedioate-D-alanine + N-Acetyl-D-glucosamine(anhydrous)N-Acetylmuramic acid  (cytosol)
   Genes: JMCDPC_04381
   MetaNetX MNXR95546

24. N-Acetyl-D-glucosamine(anhydrous)N-Acetylmuramyl-tetrapeptide L,D-carboxypeptidase
   N-Acetyl-D-glucosamine(anhydrous)N-Acetylmuramyl-tetrapeptide + H2O -> D-Alanine + N-Acetyl-D-glucosamine(anhydrous)N-Acetylmuramyl-tripeptide  (cytosol)
   Genes: JMCDPC_02484
   MetaNetX MNXR95547

25. N-Acetyl-D-glucosamine(anhydrous)N-Acetylmuramyl-tetrapeptide beta -1,4-N-acetylglucosaminidase
   N-Acetyl-D-glucosamine(anhydrous)N-Acetylmuramyl-tetrapeptide + H2O -> N-Acetyl-D-glucosamine + 1,6-anhydrous-N-Acetylmuramyl-tetrapeptide  (cytosol)
   Genes: JMCDPC_03924
   MetaNetX MNXR95548

26. Anhydrous-N-Acetylmuramyl-tetrapeptide amidase
   1,6-anhydrous-N-Acetylmuramyl-tetrapeptide + H2O -> L-alanine-D-glutamate-meso-2,6-diaminoheptanedioate-D-alanine + 1,6-anhydrous-N-Acetylmuramate  (cytosol)
   Genes: JMCDPC_04381
   MetaNetX MNXR95793

27. Anhydrous-N-Acetylmuramyl-tetrapeptide L,D-carboxypeptidase
   1,6-anhydrous-N-Acetylmuramyl-tetrapeptide + H2O -> D-Alanine + 1,6-anhydrous-N-Acetylmuramyl-tripeptide  (cytosol)
   Genes: JMCDPC_02484
   MetaNetX MNXR95794

28. Murein D,D-endopeptidase (murein5px4p) (periplasm)
   H2O + Two disacharide linked murein units, pentapeptide crosslinked tetrapeptide (A2pm->D-ala) (middle of chain) -> Two linked disacharide pentapeptide and tetrapeptide murein units (uncrosslinked, middle of chain)  (periplasm)
   Genes: JMCDPC_00036 or JMCDPC_02146 or JMCDPC_02460 or JMCDPC_02864 or JMCDPC_04582
   MetaNetX MNXR101436

29. Murein D,D-endopeptidase (murein4px4px4p) (periplasm)
   H2O + Three disacharide linked murein units (tetrapeptide crosslinked tetrapeptide (A2pm->D-ala) & tetrapeptide corsslinked tetrapeptide (A2pm->D-ala)) (middle of chain) -> Three disacharide linked murein units (tetrapeptide crosslinked tetrapeptide (A2pm->D-ala), one uncrosslinked tetrapaptide) (middle of chain)  (periplasm)
   Genes: JMCDPC_00036 or JMCDPC_02146 or JMCDPC_02460 or JMCDPC_02864 or JMCDPC_04582
   MetaNetX MNXR143211

30. Murein lytic transglycosylase (murein4px4p4p) (periplasm)
   Three disacharide linked murein units (tetrapeptide crosslinked tetrapeptide (A2pm->D-ala), one uncrosslinked tetrapaptide) (middle of chain) -> N-Acetyl-D-glucosamine(anhydrous)N-Acetylmuramyl-tetrapeptide + Two disacharide linked murein units, tetrapeptide corsslinked tetrapeptide (A2pm->D-ala) (middle of chain)  (periplasm)
   Genes: JMCDPC_00224 or JMCDPC_01071 or JMCDPC_01756 or JMCDPC_02019 or JMCDPC_02196 or JMCDPC_02345 or JMCDPC_02416 or JMCDPC_03236
   MetaNetX MNXR143248

31. Murein D,D-endopeptidase (murein4px4p) (periplasm)
   H2O + Two disacharide linked murein units, tetrapeptide corsslinked tetrapeptide (A2pm->D-ala) (middle of chain) -> Two linked disacharide tetrapeptide murein units (uncrosslinked, middle of chain)  (periplasm)
   Genes: JMCDPC_00036 or JMCDPC_02146 or JMCDPC_02460 or JMCDPC_02864 or JMCDPC_04582
   MetaNetX MNXR143210

32. Murein lytic transglycosylase (murein4p4p) (periplasm)
   Two linked disacharide tetrapeptide murein units (uncrosslinked, middle of chain) -> 2 N-Acetyl-D-glucosamine(anhydrous)N-Acetylmuramyl-tetrapeptide  (periplasm)
   Genes: JMCDPC_00224 or JMCDPC_01071 or JMCDPC_01756 or JMCDPC_02019 or JMCDPC_02196 or JMCDPC_02345 or JMCDPC_02416 or JMCDPC_03236
   MetaNetX MNXR143245

33. Murein L,D-endopeptidase (murein3px3p) (periplasm)
   H2O + Two disacharide linked murein units, tripeptide crosslinked tripeptide (A2pm->A2pm) (middle of chain) -> Two linked disacharide tripeptide murein units (uncrosslinked, middle of chain)  (periplasm)
   Genes: JMCDPC_00187 or JMCDPC_01389 or JMCDPC_02278 or JMCDPC_03947 or JMCDPC_04239 or JMCDPC_04240
   MetaNetX MNXR143242

34. Murein lytic transglycosylase (murein3p3p) (periplasm)
   Two linked disacharide tripeptide murein units (uncrosslinked, middle of chain) -> 2 N-Acetyl-D-glucosamine(anhydrous)N-Acetylmuramyl-tripeptide  (periplasm)
   Genes: JMCDPC_00224 or JMCDPC_01071 or JMCDPC_01756 or JMCDPC_02019 or JMCDPC_02196 or JMCDPC_02345 or JMCDPC_02416 or JMCDPC_03236
   MetaNetX MNXR143247

35. Murein L,D-endopeptidase (murein5px3p) (periplasm)
   H2O + Two disacharide linked murein units, pentapeptide corsslinked tripeptide (A2pm->A2pm) (middle of chain) -> Two linked disacharide pentapeptide and tripeptide murein units (uncrosslinked, middle of chain)  (periplasm)
   Genes: JMCDPC_00187 or JMCDPC_01389 or JMCDPC_02278 or JMCDPC_03947 or JMCDPC_04239 or JMCDPC_04240
   MetaNetX MNXR143243

Subsystem: Murein Recycling